Polycyclic aromatic hydrocarbon degradation in Mycoplasma synoviae (strain 53)
Subsystem of Path2Models BMID000000140731, a genome-scale metabolic model of Mycoplasma synoviae (strain 53). It holds 3 reactions and 2 genes.
The model assigns no subsystems; reactions are grouped by the KEGG pathway of their KEGG reaction, so a group may be only a fragment of its pathway. Arrows are two-way because the pipeline did not curate directions.

1. R05657, EC 2.1.1.-
   1-phenanthrol + CH3-R <-> L-argininium(1+) + 1-methoxyphenanthrene  (intracellular)
   Genes: MS53_0111 or MS53_0112

2. R09180, EC 2.1.1.-
   CH3-R + 1-Hydroxy-6-methoxypyrene <-> 1,6-Dimethoxypyrene + L-argininium(1+)  (intracellular)
   Genes: MS53_0111 or MS53_0112

3. R09177, EC 2.1.1.-
   H(+) + S-adenosyl-L-homocysteine + 1-Methoxypyrene <-> S-adenosyl-L-methionine + 1-Hydroxypyrene  (intracellular)
   Genes: MS53_0111 or MS53_0112

Genes: MS53_0111, MS53_0112